77095.0 (lanl/friendlyNets): Starch and sucrose metabolism
Organism: Segatella bryantii
9 reactions and 9 genes.
The model file names no subsystems; reactions are grouped by the subsystem or pathway that their identifiers have in BiGG, VMH, KEGG or MetaCyc, so a group may be only a fragment of its pathway.

- H2O + Amylotriose <=> D-Glucose + Maltose in the cytosol. Maltodextrin glucosidase (maltotriose) (EC 2.4.1.8, 3.2.1.20), encoded by UKK74686.1.
- Maltose + Maltotetraose <=> D-Glucose + Maltopentaose in the cytosol. Amylomaltase (maltotetraose) (EC 2.4.1.25, 2.4.1.8, 3.2.1.20), encoded by UKK76503.1.
- Phosphate + Maltose <=> beta-D-Glucose 1-phosphate + D-Glucose in the cytosol. Maltose:phosphate 1-beta-D-glucosyltransferase (EC 2.4.1.8), encoded by UKK76770.1.
- Maltose + Maltopentaose <=> Maltohexaose + D-Glucose in the cytosol. Amylomaltase (maltopentaose) (EC 2.4.1.25, 2.4.1.8, 3.2.1.20), encoded by UKK76503.1.
- Amylotriose + Maltose <=> D-Glucose + Maltotetraose in the cytosol. Amylomaltase (maltotriose) (EC 2.4.1.25, 2.4.1.8, 3.2.1.20), encoded by UKK76503.1.
- Phosphate + CELB <=> D-Glucose + Glucose-1-phosphate in the cytosol. cellobiose:phosphate alpha-D-glucosyltransferase (EC 2.4.1.20), encoded by UKK77133.1.
- beta-D-Glucose 1-phosphate <=> beta-D-Glucose 6-phosphate in the cytosol. beta-D-Glucose 1-phosphate 1,6-phosphomutase (EC 5.4.2.6), encoded by UKK75747.1.
- Maltose + H2O => 2 D-Glucose in the cytosol. maltose glucohydrolase (EC 3.2.1.20), encoded by UKK74686.1.
- CELB + H2O => 2 D-Glucose in the cytosol. cellobiose glucohydrolase (EC 3.2.1.21, 3.2.1.74), encoded by UKK76392.1 or UKK75025.1 or UKK74972.1 or UKK76520.1.